Cysteine and methionine metabolism in an organism or community that the file does not name
Subsystem of bin92.mdl (vicru93/Community-scale-metabolic-modelling-in-AD), a genome-scale metabolic model of an organism or community that the file does not name. It holds 14 reactions and 23 genes.
The model file names no subsystems; reactions are grouped by the subsystem or pathway that their identifiers have in BiGG, VMH, KEGG or MetaCyc, so a group may be only a fragment of its pathway.

reaction | equation | compartment | EC | gene rule | PMID
Methylthioadenosine methylthioribohydrolase | H2O + 5-Methylthioadenosine <=> Adenine + 5-Methylthio-D-ribose | cytosol | 3.2.2.9, 3.2.2.16 | bin92.fa_assembly.RAST.CDS.359 | -
S-Adenosyl-L-homocysteine homocysteinylribohydrolase | H2O + S-Adenosyl-homocysteine <=> Adenine + S-Ribosylhomocysteine | cytosol | 3.2.2.9 | bin92.fa_assembly.RAST.CDS.359 | -
S-(5-deoxy-D-ribos-5-yl)-L-homocysteine homocysteine-lyase[(4S)-4,5-dihydroxypentan-2,3-dione-forming] | S-Ribosylhomocysteine => Homocysteine + N-(3-Oxododecanoyl)homoserine lactone | cytosol | 4.4.1.21 | bin92.fa_assembly.RAST.CDS.217 | -
5-Methyltetrahydropteroyltri-L-glutamate:L-homocysteine S-methyltransferase | Homocysteine + 5-Methyltetrahydropteroyltri-L-glutamate <=> L-Methionine + Tetrahydropteroyltri-L-glutamate | cytosol | 2.1.1.14 | bin92.fa_assembly.RAST.CDS.71_mRNA and bin92.fa_assembly.RAST.CDS.71 | -
ATP:L-methionine S-adenosyltransferase | H2O + ATP + L-Methionine => Phosphate + PPi + S-Adenosyl-L-methionine + H+ | cytosol | 2.5.1.6 | bin92.fa_assembly.RAST.CDS.296_mRNA and bin92.fa_assembly.RAST.CDS.296 | -
L-methionine:oxidized-thioredoxin S-oxidoreductase | H2O + L-Methionine + trdox <=> L-Methionine S-oxide + trdrd | cytosol | 1.8.4.14, 1.8.4.13 | bin92.fa_assembly.RAST.CDS.755 | -
O-acetyl-L-homoserine acetate-lyase (L-homocysteine forming) | H2S2O3 + O-Acetyl-L-homoserine + trdrd => Acetate + H+ + Sulfite + Homocysteine + trdox | cytosol | - | bin92.fa_assembly.RAST.CDS.528 and bin92.fa_assembly.RAST.CDS.498 and bin92.fa_assembly.RAST.CDS.1385 | -
L-Cysteine hydrogen-sulfide-lyase (deaminating; pyruvate-forming) | H2O + L-Cysteine => NH3 + Pyruvate + H+ + H2S | cytosol | 4.4.1.8, 4.4.1.1, 4.4.1.28, 4.1.99.1 | bin92.fa_assembly.RAST.CDS.213_mRNA and bin92.fa_assembly.RAST.CDS.1384_mRNA and bin92.fa_assembly.RAST.CDS.1384 and bin92.fa_assembly.RAST.CDS.213 | -
O4-succinyl-L-homoserine:hydrogen sulfide S-(3-amino-3-carboxypropyl)transferase | H2S + O-Succinyl-L-homoserine => Succinate + Homocysteine | cytosol | 2.5.1.48, 2.5.1.- | bin92.fa_assembly.RAST.CDS.528 and bin92.fa_assembly.RAST.CDS.498 and bin92.fa_assembly.RAST.CDS.1385 | -
O-acetyl-L-homoserine:hydrogen sulfide S-(3-amino-3-carboxypropyl)transferase | H2S + O-Acetyl-L-homoserine => Acetate + Homocysteine | cytosol | 2.5.1.49, 4.2.99.10 | bin92.fa_assembly.RAST.CDS.528 and bin92.fa_assembly.RAST.CDS.498 and bin92.fa_assembly.RAST.CDS.1385 | -
L-Cysteine:2-oxoglutarate aminotransferase | 2-Oxoglutarate + L-Cysteine <=> L-Glutamate + Mercaptopyruvate | cytosol | 2.6.1.3, 2.6.1.1 | bin92.fa_assembly.RAST.CDS.974 and bin92.fa_assembly.RAST.CDS.974_mRNA and bin92.fa_assembly.RAST.CDS.732 and bin92.fa_assembly.RAST.CDS.895 and bin92.fa_assembly.RAST.CDS.895_mRNA and bin92.fa_assembly.RAST.CDS.1086 and bin92.fa_assembly.RAST.CDS.732_mRNA | -
L-Cysteate:2-oxoglutarate aminotransferase | 2-Oxoglutarate + L-Cysteate <=> L-Glutamate + 3-Sulfopyruvate | cytosol | 2.6.1.1 | bin92.fa_assembly.RAST.CDS.974 and bin92.fa_assembly.RAST.CDS.974_mRNA and bin92.fa_assembly.RAST.CDS.732 and bin92.fa_assembly.RAST.CDS.895 and bin92.fa_assembly.RAST.CDS.895_mRNA and bin92.fa_assembly.RAST.CDS.1086 and bin92.fa_assembly.RAST.CDS.732_mRNA | -
Succinyl-CoA:L-homoserine O-succinyltransferase | Succinyl-CoA + L-Homoserine => CoA + O-Succinyl-L-homoserine | cytosol | 2.3.1.46 | bin92.fa_assembly.RAST.CDS.663_mRNA and bin92.fa_assembly.RAST.CDS.663 | -
O-Succinyl-L-homoserine succinate-lyase (adding cysteine) | L-Cysteine + O-Succinyl-L-homoserine => Succinate + H+ + (2R)-2-azaniumyl-4-{[(2R)-2-azaniumyl-2-carboxylatoethyl]sulfanyl}butanoate | cytosol | 2.5.1.48, 4.2.99.9 | bin92.fa_assembly.RAST.CDS.528 and bin92.fa_assembly.RAST.CDS.498 and bin92.fa_assembly.RAST.CDS.1385 | -

Genes: bin92.fa_assembly.RAST.CDS.359, bin92.fa_assembly.RAST.CDS.528, bin92.fa_assembly.RAST.CDS.498, bin92.fa_assembly.RAST.CDS.1385, bin92.fa_assembly.RAST.CDS.71_mRNA, bin92.fa_assembly.RAST.CDS.71, bin92.fa_assembly.RAST.CDS.213_mRNA, bin92.fa_assembly.RAST.CDS.1384_mRNA, bin92.fa_assembly.RAST.CDS.1384, bin92.fa_assembly.RAST.CDS.213, bin92.fa_assembly.RAST.CDS.296_mRNA, bin92.fa_assembly.RAST.CDS.296, bin92.fa_assembly.RAST.CDS.974, bin92.fa_assembly.RAST.CDS.974_mRNA, bin92.fa_assembly.RAST.CDS.732, bin92.fa_assembly.RAST.CDS.895, bin92.fa_assembly.RAST.CDS.895_mRNA, bin92.fa_assembly.RAST.CDS.1086, bin92.fa_assembly.RAST.CDS.732_mRNA, bin92.fa_assembly.RAST.CDS.755, bin92.fa_assembly.RAST.CDS.663_mRNA, bin92.fa_assembly.RAST.CDS.663, bin92.fa_assembly.RAST.CDS.217